Biosynthesis of amino acids - Xenorhabdus taiwanensis
KEGG pathway xta01230
Organism: Xenorhabdus taiwanensis (Prokaryotes > Bacteria > Enterobacteria > Xenorhabdus)
Projected from a reference pathway through KEGG orthologs, so not all of it need apply to this organism.
Only part of this genome's gene assignments is listed here.
Class: Pathway map

## Pentose phosphate pathway, non-oxidative phase, fructose-6P => ribose-5P (module M00007, complete in this genome)
Step 1: D-Fructose 6-phosphate + D-Glyceraldehyde 3-phosphate <=> D-Erythrose 4-phosphate + D-Xylulose 5-phosphate (R01067, EC 2.2.1.1). Catalysed by transketolase: tkt (TCT1_07930).
Step 2: D-Erythrose 4-phosphate + D-Fructose 6-phosphate <=> Sedoheptulose 7-phosphate + D-Glyceraldehyde 3-phosphate. Sedoheptulose 7-phosphate + D-Glyceraldehyde 3-phosphate <=> D-Erythrose 4-phosphate + D-Fructose 6-phosphate (R08575, EC 2.2.1.2). Catalysed by transaldolase: tal (TCT1_05980).
Step 3: Sedoheptulose 7-phosphate + D-Glyceraldehyde 3-phosphate <=> D-Ribose 5-phosphate + D-Xylulose 5-phosphate (R01641, EC 2.2.1.1). Catalysed by transketolase: tkt.
Step 4: D-Xylulose 5-phosphate <=> D-Ribulose 5-phosphate. Reaction R01529.
Step 5: D-Ribulose 5-phosphate <=> D-Ribose 5-phosphate. D-Ribose 5-phosphate <=> D-Ribulose 5-phosphate (R01056, EC 5.3.1.6). Catalysed by ribose 5-phosphate isomerase A: rpiA (TCT1_28140).

## Isoleucine biosynthesis, threonine => 2-oxobutanoate => isoleucine (module M00570, complete in this genome)
Step 1: L-Threonine => 2-Oxobutanoate. L-Threonine <=> 2-Oxobutanoate + Ammonia (R00996, EC 4.3.1.19). Catalysed by threonine dehydratase: ilvA (TCT1_34230).
Step 2: 2-Oxobutanoate => (S)-2-Aceto-2-hydroxybutanoate. Pyruvate + 2-Oxobutanoate <=> (S)-2-Aceto-2-hydroxybutanoate + CO2 (R08648, EC 2.2.1.6). Catalysed by acetolactate synthase I/III small subunit: ilvN (TCT1_28720).
Step 3: (S)-2-Aceto-2-hydroxybutanoate <=> (R)-3-Hydroxy-3-methyl-2-oxopentanoate (R05069, EC 1.1.1.86). Catalysed by ketol-acid reductoisomerase: ilvC (TCT1_34200).
Step 4: (R)-3-Hydroxy-3-methyl-2-oxopentanoate => (R)-2,3-Dihydroxy-3-methylpentanoate. (R)-2,3-Dihydroxy-3-methylpentanoate + NADP+ <=> (R)-3-Hydroxy-3-methyl-2-oxopentanoate + NADPH + H+ (R05068, EC 1.1.1.86). Catalysed by ketol-acid reductoisomerase: ilvC.
Step 5: (R)-2,3-Dihydroxy-3-methylpentanoate => (S)-3-Methyl-2-oxopentanoic acid. Reaction R05070.
Step 6: (S)-3-Methyl-2-oxopentanoic acid <=> L-Isoleucine. Reaction R02199.

## Citrate cycle, first carbon oxidation, oxaloacetate => 2-oxoglutarate (module M00010, complete in this genome)
Step 1: Oxaloacetate + Acetyl-CoA => Citrate. Citrate + CoA <=> Acetyl-CoA + H2O + Oxaloacetate (R00351, EC 2.3.3.5). Catalysed by 2-methylcitrate synthase: prpC (TCT1_24030).
Step 2: Citrate => Isocitrate. Citrate <=> cis-Aconitate + H2O (R01325, EC 4.2.1.3). Catalysed by aconitate hydratase 2 / 2-methylisocitrate dehydratase: acnB (TCT1_28200). Then: Isocitrate <=> cis-Aconitate + H2O (R01900, EC 4.2.1.3). Catalysed by aconitate hydratase 2 / 2-methylisocitrate dehydratase: acnB. Alternatively: Citrate <=> Isocitrate (R01324, EC 4.2.1.3). Catalysed by aconitate hydratase 2 / 2-methylisocitrate dehydratase: acnB.
Step 3: Isocitrate => 2-Oxoglutarate. Isocitrate + NADP+ <=> Oxalosuccinate + NADPH + H+ (R01899, EC 1.1.1.42). Catalysed by isocitrate dehydrogenase: icd (TCT1_21540). Then: Oxalosuccinate <=> 2-Oxoglutarate + CO2 (R00268, EC 1.1.1.42). Catalysed by isocitrate dehydrogenase: icd. Alternatively: Isocitrate + NADP+ <=> 2-Oxoglutarate + CO2 + NADPH + H+ (R00267, EC 1.1.1.42). Catalysed by isocitrate dehydrogenase: icd.

## Methionine biosynthesis, aspartate => homoserine => methionine (module M00017, partly present)
Step 1: L-Aspartate => 4-Phospho-L-aspartate. ATP + L-Aspartate <=> ADP + 4-Phospho-L-aspartate (R00480, EC 2.7.2.4). Catalysed by bifunctional aspartokinase / homoserine dehydrogenase 1: thrA (TCT1_06020).
Step 2: 4-Phospho-L-aspartate => L-Aspartate 4-semialdehyde. L-Aspartate 4-semialdehyde + Orthophosphate + NADP+ <=> 4-Phospho-L-aspartate + NADPH + H+ (R02291, EC 1.2.1.11). Catalysed by aspartate-semialdehyde dehydrogenase: asd_1 (TCT1_00060).
Step 3: L-Aspartate 4-semialdehyde => L-Homoserine. L-Homoserine + NAD+ <=> L-Aspartate 4-semialdehyde + NADH + H+ (R01773, EC 1.1.1.3). Catalysed by bifunctional aspartokinase / homoserine dehydrogenase 1: thrA. Alternatively: L-Homoserine + NADP+ <=> L-Aspartate 4-semialdehyde + NADPH + H+ (R01775, EC 1.1.1.3). Catalysed by bifunctional aspartokinase / homoserine dehydrogenase 1: thrA.
Step 4: L-Homoserine => O-Succinyl-L-homoserine. Reaction R01777.
Step 5: O-Succinyl-L-homoserine => L-Cystathionine. O-Succinyl-L-homoserine + L-Cysteine <=> L-Cystathionine + Succinate (R03260, EC 2.5.1.48). Catalysed by cystathionine gamma-synthase: metB (TCT1_34940).
Step 6: From the product of step 3: L-Homoserine => O-Phospho-L-homoserine. Reaction R01771.
Step 7: O-Phospho-L-homoserine => L-Cystathionine. Reaction R13363.
Step 8: L-Cystathionine => L-Homocysteine. L-Cystathionine + H2O <=> L-Homocysteine + Ammonia + Pyruvate (R01286, EC 4.4.1.13). Catalysed by cysteine-S-conjugate beta-lyase: metC (TCT1_06190).
Step 9: L-Homocysteine => L-Methionine. 5-Methyltetrahydropteroyltri-L-glutamate + L-Homocysteine <=> Tetrahydropteroyltri-L-glutamate + L-Methionine (R04405, EC 2.1.1.14). Catalysed by 5-methyltetrahydropteroyltriglutamate--homocysteine methyltransferase: metE (TCT1_29820).

## Lysine biosynthesis, succinyl-DAP pathway, aspartate => lysine (module M00016, partly present)
Step 1: L-Aspartate => 4-Phospho-L-aspartate. Reaction R00480 (thrA), as in step 1 of module M00017.
Step 2: 4-Phospho-L-aspartate => L-Aspartate 4-semialdehyde. Reaction R02291 (asd_1), as in step 2 of module M00017.
Step 3: L-Aspartate 4-semialdehyde => (2S,4S)-4-Hydroxy-2,3,4,5-tetrahydrodipicolinate. Reaction R10147.
Step 4: (2S,4S)-4-Hydroxy-2,3,4,5-tetrahydrodipicolinate => 2,3,4,5-Tetrahydrodipicolinate. 2,3,4,5-Tetrahydrodipicolinate + NAD+ + H2O <=> (2S,4S)-4-Hydroxy-2,3,4,5-tetrahydrodipicolinate + NADH + H+ (R04198, EC 1.17.1.8). Catalysed by 4-hydroxy-tetrahydrodipicolinate reductase: dapB (TCT1_05670). Alternatively: 2,3,4,5-Tetrahydrodipicolinate + NADP+ + H2O <=> (2S,4S)-4-Hydroxy-2,3,4,5-tetrahydrodipicolinate + NADPH + H+ (R04199, EC 1.17.1.8). Catalysed by 4-hydroxy-tetrahydrodipicolinate reductase: dapB.
Step 5: 2,3,4,5-Tetrahydrodipicolinate => N-Succinyl-2-L-amino-6-oxoheptanedioate. Succinyl-CoA + 2,3,4,5-Tetrahydrodipicolinate + H2O <=> CoA + N-Succinyl-2-L-amino-6-oxoheptanedioate (R04365, EC 2.3.1.117). Catalysed by 2,3,4,5-tetrahydropyridine-2,6-dicarboxylate N-succinyltransferase: dapD (TCT1_31120).
Step 6: N-Succinyl-2-L-amino-6-oxoheptanedioate => N-Succinyl-LL-2,6-diaminoheptanedioate. Reaction R04475.
Step 7: N-Succinyl-LL-2,6-diaminoheptanedioate => LL-2,6-Diaminoheptanedioate. Reaction R02734.
Step 8: LL-2,6-Diaminoheptanedioate <=> meso-2,6-Diaminoheptanedioate (R02735, EC 5.1.1.7). Catalysed by diaminopimelate epimerase: dapF (TCT1_33930).
Step 9: meso-2,6-Diaminoheptanedioate => L-Lysine. Reaction R00451.

## Glycolysis, core module involving three-carbon compounds (module M00002, partly present)
Step 1: Glycerone phosphate <=> D-Glyceraldehyde 3-phosphate. D-Glyceraldehyde 3-phosphate <=> Glycerone phosphate (R01015, EC 5.3.1.1). Catalysed by triosephosphate isomerase (TIM): tpiA (TCT1_35120).
Step 2: D-Glyceraldehyde 3-phosphate <=> 3-Phospho-D-glyceroyl phosphate. D-Glyceraldehyde 3-phosphate + Orthophosphate + NAD+ <=> 3-Phospho-D-glyceroyl phosphate + NADH + H+ (R01061, EC 1.2.1.12). Catalysed by glyceraldehyde 3-phosphate dehydrogenase (phosphorylating): gapA (TCT1_18930).
Step 3: 3-Phospho-D-glyceroyl phosphate <=> 3-Phospho-D-glycerate. ATP + 3-Phospho-D-glycerate <=> ADP + 3-Phospho-D-glyceroyl phosphate (R01512, EC 2.7.2.3). Catalysed by phosphoglycerate kinase: pgk (TCT1_07950).
Step 4: 3-Phospho-D-glycerate <=> 2-Phospho-D-glycerate. 2-Phospho-D-glycerate <=> 3-Phospho-D-glycerate (R01518, EC 5.4.2.11). Catalysed by 2,3-bisphosphoglycerate-dependent phosphoglycerate mutase: gpmA (TCT1_11710); 2,3-bisphosphoglycerate-dependent phosphoglycerate mutase: gpmB (TCT1_06060).
Step 5: 2-Phospho-D-glycerate <=> Phosphoenolpyruvate. Reaction R00658.
Step 6: Phosphoenolpyruvate => Pyruvate. ATP + Pyruvate <=> ADP + Phosphoenolpyruvate (R00200, EC 2.7.1.40). Catalysed by pyruvate kinase: pyk (TCT1_16830), pykF (TCT1_19580).

## Ornithine biosynthesis, glutamate => ornithine (module M00028, partly present)
Step 1: L-Glutamate => N-Acetyl-L-glutamate. Acetyl-CoA + L-Glutamate <=> CoA + N-Acetyl-L-glutamate (R00259, EC 2.3.1.1). Catalysed by amino-acid N-acetyltransferase: argA (TCT1_31580).
Step 2: N-Acetyl-L-glutamate => N-Acetyl-L-glutamate 5-phosphate. ATP + N-Acetyl-L-glutamate <=> ADP + N-Acetyl-L-glutamate 5-phosphate (R02649, EC 2.7.2.8). Catalysed by acetylglutamate kinase: argB (TCT1_34870).
Step 3: N-Acetyl-L-glutamate 5-phosphate => N-Acetyl-L-glutamate 5-semialdehyde. N-Acetyl-L-glutamate 5-semialdehyde + Orthophosphate + NADP+ <=> N-Acetyl-L-glutamate 5-phosphate + NADPH + H+ (R03443, EC 1.2.1.38). Catalysed by N-acetyl-gamma-glutamyl-phosphate reductase: argC (TCT1_34880).
Step 4: N-Acetyl-L-glutamate 5-semialdehyde => N-Acetylornithine. Reaction R02283.
Step 5: N-Acetylornithine => L-Ornithine. Reaction R00669 or R02282.

## Formaldehyde assimilation, ribulose monophosphate pathway (module M00345, partly present)
Step 1: D-Ribulose 5-phosphate + Formaldehyde <=> D-arabino-Hex-3-ulose 6-phosphate. Reaction R05338.
Step 2: D-arabino-Hex-3-ulose 6-phosphate <=> D-Fructose 6-phosphate. Reaction R05339.
Step 3: D-Fructose 6-phosphate <=> D-Fructose 1,6-bisphosphate. ATP + D-Fructose 6-phosphate <=> ADP + D-Fructose 1,6-bisphosphate (R00756, EC 2.7.1.11). Catalysed by 6-phosphofructokinase 1: pfkA (TCT1_35140).
Step 4: D-Fructose 1,6-bisphosphate <=> D-Glyceraldehyde 3-phosphate. D-Fructose 1,6-bisphosphate <=> Glycerone phosphate + D-Glyceraldehyde 3-phosphate (R01068, EC 4.1.2.13). Catalysed by fructose-bisphosphate aldolase, class II: fbaA (TCT1_07960); fructose-bisphosphate aldolase, class I: fbaB (TCT1_21410).

## Proline biosynthesis, glutamate => proline (module M00015, partly present)
Step 1: L-Glutamate => L-Glutamyl 5-phosphate. ATP + L-Glutamate <=> ADP + L-Glutamyl 5-phosphate (R00239, EC 2.7.2.11). Catalysed by glutamate 5-kinase: proB (TCT1_10500).
Step 2: L-Glutamyl 5-phosphate => L-Glutamate 5-semialdehyde. L-Glutamate 5-semialdehyde + Orthophosphate + NADP+ <=> L-Glutamyl 5-phosphate + NADPH + H+ (R03313, EC 1.2.1.41). Catalysed by glutamate-5-semialdehyde dehydrogenase: proA (TCT1_10510).
Step 3: L-Glutamate 5-semialdehyde => (S)-1-Pyrroline-5-carboxylate. L-Glutamate 5-semialdehyde <=> (S)-1-Pyrroline-5-carboxylate + H2O (R03314). Non-enzymatic.
Step 4: (S)-1-Pyrroline-5-carboxylate => L-Proline. Reaction R01251.

## Further reactions
- Pyruvate => (S)-2-Acetolactate. (S)-2-Acetolactate + CO2 <=> 2 Pyruvate (R00226, EC 2.2.1.6). Catalysed by acetolactate synthase I/III small subunit: ilvN.
- (S)-2-Acetolactate <=> 3-Hydroxy-3-methyl-2-oxobutanoic acid (R05071, EC 1.1.1.86). Catalysed by ketol-acid reductoisomerase: ilvC.
- 3-Hydroxy-3-methyl-2-oxobutanoic acid => (R)-2,3-Dihydroxy-3-methylbutanoate. (R)-2,3-Dihydroxy-3-methylbutanoate + NADP+ <=> 3-Hydroxy-3-methyl-2-oxobutanoic acid + NADPH + H+ (R04440, EC 1.1.1.86). Catalysed by ketol-acid reductoisomerase: ilvC.
- N-(L-Arginino)succinate => L-Arginine + Fumarate. N-(L-Arginino)succinate <=> Fumarate + L-Arginine (R01086, EC 4.3.2.1). Catalysed by argininosuccinate lyase: argH (TCT1_34850).
- 2-Dehydro-3-deoxy-D-arabino-heptonate 7-phosphate => 3-Dehydroquinate. 2-Dehydro-3-deoxy-D-arabino-heptonate 7-phosphate <=> 3-Dehydroquinate + Orthophosphate (R03083, EC 4.2.3.4). Catalysed by 3-dehydroquinate synthase: TCT1_08320.
- 3-Dehydroquinate => 3-Dehydroshikimate. 3-Dehydroquinate <=> 3-Dehydroshikimate + H2O (R03084, EC 4.2.1.10). Catalysed by 3-dehydroquinate dehydratase II: aroQ (TCT1_03490).
- Shikimate => Shikimate 3-phosphate. ATP + Shikimate <=> ADP + Shikimate 3-phosphate (R02412, EC 2.7.1.71). Catalysed by shikimate kinase: aroK (TCT1_00480).
- L-Methionine => S-Adenosyl-L-methionine. Orthophosphate + Diphosphate + S-Adenosyl-L-methionine <=> ATP + L-Methionine + H2O (R00177, EC 2.5.1.6). Catalysed by S-adenosylmethionine synthetase: metK (TCT1_28920).
- S-Adenosyl-L-homocysteine => S-Ribosyl-L-homocysteine. S-Adenosyl-L-homocysteine + H2O <=> S-Ribosyl-L-homocysteine + Adenine (R00194, EC 3.2.2.9). Catalysed by adenosylhomocysteine nucleosidase: mtnN (TCT1_29050).
- L-Cystathionine => L-Cysteine. L-Cystathionine + H2O <=> L-Cysteine + Ammonia + 2-Oxobutanoate (R01001, EC 4.4.1.1). Catalysed by cystathionine gamma-lyase: TCT1_28800.
- D-erythro-3-Methylmalate => 2-Oxobutanoate. 2-Oxobutanoate + CO2 + NADH + H+ <=> D-erythro-3-Methylmalate + NAD+ (R00994, EC 1.1.1.85). Catalysed by 3-isopropylmalate dehydrogenase: leuB (TCT1_28770).
- O-Phospho-L-serine => L-Serine. O-Phospho-L-serine + H2O <=> L-Serine + Orthophosphate (R00582, EC 3.1.3.3). Catalysed by phosphoserine phosphatase: serB (TCT1_06140).
- Phenylpyruvate => L-Phenylalanine. L-Phenylalanine + 2-Oxoglutarate <=> Phenylpyruvate + L-Glutamate (R00694, EC 2.6.1.1). Catalysed by aspartate aminotransferase: TCT1_13100.
- 3-(4-Hydroxyphenyl)pyruvate => L-Tyrosine. L-Tyrosine + 2-Oxoglutarate <=> 3-(4-Hydroxyphenyl)pyruvate + L-Glutamate (R00734, EC 2.6.1.1). Catalysed by aspartate aminotransferase: TCT1_13100.
- L-Serine => O-Acetyl-L-serine. L-Serine + Acetyl-CoA <=> O-Acetyl-L-serine + CoA (R00586, EC 2.3.1.30). Catalysed by serine O-acetyltransferase: cysE_1 (TCT1_35470).
- D-Ribose 5-phosphate => 5-Phospho-alpha-D-ribose 1-diphosphate. ATP + D-Ribose 5-phosphate <=> AMP + 5-Phospho-alpha-D-ribose 1-diphosphate (R01049, EC 2.7.6.1). Catalysed by ribose-phosphate pyrophosphokinase: prs (TCT1_16230).
- 5-Phospho-alpha-D-ribose 1-diphosphate => 1-(5-Phospho-D-ribosyl)-ATP. 1-(5-Phospho-D-ribosyl)-ATP + Diphosphate <=> ATP + 5-Phospho-alpha-D-ribose 1-diphosphate (R01071, EC 2.4.2.17). Catalysed by ATP phosphoribosyltransferase: hisG (TCT1_12520).
- D-erythro-1-(Imidazol-4-yl)glycerol 3-phosphate => 3-(Imidazol-4-yl)-2-oxopropyl phosphate. D-erythro-1-(Imidazol-4-yl)glycerol 3-phosphate <=> 3-(Imidazol-4-yl)-2-oxopropyl phosphate + H2O (R03457, EC 4.2.1.19). Catalysed by imidazoleglycerol-phosphate dehydratase / histidinol-phosphatase: hisB (TCT1_12500).
- L-Histidinol phosphate => L-Histidinol. L-Histidinol phosphate + H2O <=> L-Histidinol + Orthophosphate (R03013, EC 3.1.3.15). Catalysed by imidazoleglycerol-phosphate dehydratase / histidinol-phosphatase: hisB.
- (2R,3S)-3-Isopropylmalate => 4-Methyl-2-oxopentanoate. (2R,3S)-3-Isopropylmalate + NAD+ <=> 4-Methyl-2-oxopentanoate + CO2 + NADH + H+ (R10052, EC 1.1.1.85). Catalysed by 3-isopropylmalate dehydrogenase: leuB.
- L-Aspartate <=> Oxaloacetate. L-Aspartate + 2-Oxoglutarate <=> Oxaloacetate + L-Glutamate (R00355, EC 2.6.1.1). Catalysed by aspartate aminotransferase: TCT1_13100.
- L-Glutamate => L-Glutamine. ATP + L-Glutamate + Ammonia <=> ADP + Orthophosphate + L-Glutamine (R00253, EC 6.3.1.2). Catalysed by glutamine synthetase: glnA (TCT1_01390).
- L-Glutamine => L-Glutamate. 2 L-Glutamate + NADP+ <=> L-Glutamine + 2-Oxoglutarate + NADPH + H+ (R00114, EC 1.4.1.13). Catalysed by glutamate synthase (NADPH) large chain: gltB (TCT1_03940).
- L-Serine => Pyruvate. L-Serine <=> Pyruvate + Ammonia (R00220, EC 4.3.1.19). Catalysed by threonine dehydratase: ilvA.
- 2-Oxoglutarate <=> L-Glutamate. L-Alanine + 2-Oxoglutarate <=> Pyruvate + L-Glutamate (R00258, EC 2.6.1.2). Catalysed by alanine-synthesizing transaminase: alaA (TCT1_24920).
- O-Acetyl-L-serine => S-Sulfo-L-cysteine. O-Acetyl-L-serine + Thiosulfate <=> S-Sulfo-L-cysteine + Acetate (R03132, EC 2.5.1.144). Catalysed by S-sulfo-L-cysteine synthase (O-acetyl-L-serine-dependent): cysM (TCT1_22920).

## Modules complete in this genome
- Cysteine biosynthesis, serine => cysteine (M00021)
- Citrate cycle, first carbon oxidation, oxaloacetate => 2-oxoglutarate (M00010)
- PRPP biosynthesis, ribose-5P => PRPP (M00005)
- Pentose phosphate pathway, non-oxidative phase, fructose-6P => ribose-5P (M00007)
- Isoleucine biosynthesis, threonine => 2-oxobutanoate => isoleucine (M00570)
